A KEGG organism pathway
Organism: Vibrio vulnificus YJ016 (Prokaryotes > Bacteria > other Gammaproteobacteria > Vibrio)
The steps and any description are KEGG's general ones. This genome's genes are matched to them by orthology.

Reactions:
- Succinate + Quinone => Fumarate + Hydroquinone. Quinone + Succinate <=> Hydroquinone + Fumarate (R02164, EC 1.3.5.1). Catalysed by succinate dehydrogenase flavoprotein subunit: VV1030; succinate dehydrogenase iron-sulfur subunit: VV1031; succinate dehydrogenase cytochrome b subunit: VV1028; succinate dehydrogenase membrane anchor subunit: VV1029; succinate dehydrogenase flavoprotein subunit: VV3097; succinate dehydrogenase iron-sulfur subunit: VV3098; succinate dehydrogenase subunit C: VV3099; succinate dehydrogenase subunit D: VV3100.

Other genes on the map:
- VV2368: NADH dehydrogenase, FAD-containing subunit [K03885; EC 1.6.5.9]
- VV0596: ubiquinol-cytochrome c reductase, iron-sulfur subunit [K00411; EC 7.1.1.8]
- VV0597: ubiquinol-cytochrome c reductase, cytochrome b [K00412]
- VV0598: ubiquinol-cytochrome c reductase, cytochrome c1 [K00413]
- VVA1108: polyprenyltransferase [K02257; EC 2.5.1.141]
- VVA1113: cytochrome c oxidase, subunit III [K02276; EC 7.1.1.9]
- VVA1115: cytochrome c oxidase, subunit I [K02274; EC 7.1.1.9]
- VVA1116: cytochrome c oxidase, subunit II [K02275; EC 7.1.1.9]
- VVA1114: cytochrome oxidase assembly factor [K02258]
- VVA1109: uncharacterized protein required for cytochrome oxidase assembly [K02259; EC 1.17.99.9]
- VV1671: Cbb3-type cytochrome oxidase, subunit 1 [K00404; EC 7.1.1.9]
- VV1672: Cbb3-type cytochrome oxidase, cytochrome c subunit [K00405]
- VV1673: Cbb3-type cytochrome oxidase, subunit 3 [K00407]
- VV1674: cytochrome c oxidase, subunit CcoP [K00406]
- VV2283: cytochrome d ubiquinol oxidase, subunit I [K00425; EC 7.1.1.7]
- VV2282: cytochrome d ubiquinol oxidase, subunit II [K00426; EC 7.1.1.7]
- VV3253: F0F1-type ATP synthase, alpha subunit [K02111; EC 7.1.2.2, 7.2.2.1]
- VV3251: F0F1-type ATP synthase, beta subunit [K02112; EC 7.1.2.2, 7.2.2.1]
- VV3252: F0F1-type ATP synthase, gamma subunit [K02115]
- VV3254: F0F1-type ATP synthase, delta subunit [K02113]
- VV3250: F0F1-type ATP synthase epsilon subunit [K02114]
- VV3257: F0F1-type ATP synthase, subunit a [K02108]
- VV3255: F0F1-type ATP synthase, subunit b [K02109]
- VV3256: ATP synthase F0, C subunit [K02110]
- VV0432: inorganic pyrophosphatase [K01507; EC 3.6.1.1]
- VV1381: conserved hypothetical protein [K15986; EC 3.6.1.1]
- VV0727: polyphosphate kinase [K00937; EC 2.7.4.1]
- VV0737: conserved hypothetical protein [K22468; EC 2.7.4.34]

Name of this pathway: Oxidative phosphorylation - Vibrio vulnificus YJ016
KEGG pathway vvy00190
Class: Metabolism > Energy metabolism

Modules complete in this genome:
- Fumarate reductase, prokaryotes (M00150)
- Cytochrome c oxidase, cbb3-type (M00156)
- Succinate dehydrogenase, prokaryotes (M00149)
- Cytochrome bc1 complex respiratory unit (M00151)
- Cytochrome c oxidase, prokaryotes (M00155)
- F-type ATPase, prokaryotes and chloroplasts (M00157)
